iAC560modified (desmondlun/MOST): *Oxidative phosphorylation
Organism: Leishmania major strain Friedlin
13 reactions and 55 genes.

reaction | equation | compartment | EC | gene rule | PMID
ATPS: ATPase, cytosolic | ATP [cytosol] + H2O [cytosol] -> ADP [cytosol] + Phosphate [cytosol] + H [extracellular_space] | several | 3.6.3.6 | LmjF18.1510 or LmjF18.1520 | -
ATPS3v: ATP synthase, Acidocalcisome | 3 H [cytosol] + ADP [acidocalcisome] + Phosphate [acidocalcisome] -> ATP [acidocalcisome] + 2 H [acidocalcisome] + H2O [acidocalcisome] | several | 3.6.3.14 | (LmjF21.1340 and LmjF21.1790 and LmjF23.0130 and LmjF28.1160 and LmjF30.3660 and LmjF34.3670 and LmjF05.1140 and LmjF28.2430 and LmjF18.0560 and LmjF35.0700 and LmjF36.3100 and LmjF12.0520 and LmjF23.0340 and LmjF23.1510) or (LmjF21.1340 and LmjF21.1800 and LmjF23.0130 and LmjF28.1160 and LmjF30.3660 and LmjF34.3670 and LmjF05.1140 and LmjF28.2430 and LmjF18.0560 and LmjF35.0700 and LmjF36.3100 and LmjF12.0520 and LmjF23.0340 and LmjF23.1510) | -
ATPSm: ATP synthase, mitochondrial | 3 H [cytosol] + ADP [mitochondria] + Phosphate [mitochondria] -> ATP [mitochondria] + 2 H [mitochondria] + H2O [mitochondria] | several | 3.6.3.14 | (LmjF05.0500 and LmjF25.1170 and LmjF21.0740 and LmjF30.3600 and LmjF21.1770) or (LmjF05.0500 and LmjF25.1170 and LmjF24.0630 and LmjF30.3600 and LmjF21.1770) or (LmjF05.0500 and LmjF25.1170 and LmjF26.0460 and LmjF30.3600 and LmjF21.1770) or (LmjF05.0500 and LmjF25.1180 and LmjF21.0740 and LmjF30.3600 and LmjF21.1770) or (LmjF05.0500 and LmjF25.1180 and LmjF24.0630 and LmjF30.3600 and LmjF21.1770) or (LmjF05.0500 and LmjF25.1180 and LmjF26.0460 and LmjF30.3600 and LmjF21.1770) or (LmjF05.0510 and LmjF25.1170 and LmjF21.0740 and LmjF30.3600 and LmjF21.1770) or (LmjF05.0510 and LmjF25.1170 and LmjF24.0630 and LmjF30.3600 and LmjF21.1770) or (LmjF05.0510 and LmjF25.1170 and LmjF26.0460 and LmjF30.3600 and LmjF21.1770) or (LmjF05.0510 and LmjF25.1180 and LmjF21.0740 and LmjF30.3600 and LmjF21.1770) or (LmjF05.0510 and LmjF25.1180 and LmjF24.0630 and LmjF30.3600 and LmjF21.1770) or (LmjF05.0510 and LmjF25.1180 and LmjF26.0460 and LmjF30.3600 and LmjF21.1770) | -
CA2abc: calcium transport via ABC system | ATP [cytosol] + H2O [cytosol] + Calcium [extracellular_space] -> ADP [cytosol] + Calcium [cytosol] + H [cytosol] + Phosphate [cytosol] | several | 3.6.3, 3.6.3.8 | LmjF04.0010 | -
CaATPAC: vacuolar-type Ca2+-ATPase | ATP [acidocalcisome] + Calcium [acidocalcisome] + H2O [acidocalcisome] -> Calcium [cytosol] + ADP [acidocalcisome] + H [acidocalcisome] + Phosphate [acidocalcisome] | several | 3.6.3.8 | LmjF07.0650 and LmjF07.0630 | -
67: NADH dehydrogenase, cytosolic/mitochondrial | H [cytosol] + Nicotinamide adenine dinucleotide reduced [cytosol] + Ubiquinone 6 [mitochondria] -> Nicotinamide adenine dinucleotide [cytosol] + Ubiquinol 6 [mitochondria] | several | 1.6.99.3 | LmjF36.5380 and LmjF27.0290 and LmjF18.1480 and LmjF27.0740 and LmjF05.0980 and LmjF17.0270 | -
NADHDH: NADH:ubiquinone oxidoreductase | H + Nicotinamide adenine dinucleotide reduced + Ubiquinone -> Nicotinamide adenine dinucleotide + Ubiquinol | mitochondria | 1.6.5.3 | LmjF27.0290 and LmjF18.1480 and LmjF27.0740 and LmjF05.0980 and LmjF17.0270 | -
PPA: inorganic diphosphatase | H2O + Diphosphate -> H + 2 Phosphate | cytosol | 3.6.1.1 | LmjF03.0910 | -
PPA_1: inorganic diphosphatase (one proton translocation) | H2O [cytosol] + Diphosphate [cytosol] -> 2 Phosphate [cytosol] + H [extracellular_space] | several | 3.6.1.1 | LmjF31.1220 | -
PPA_1v: vacuolar-type inorganic diphosphatase (one proton translocation) | H2O [cytosol] + Diphosphate [cytosol] -> 2 Phosphate [cytosol] + H [acidocalcisome] | several | 3.6.1.1 | LmjF11.0210 | -
SUCD2_u6m: succinate dehydrogenase (ubiquinone-6), mitochondrial | Ubiquinone 6 + Succinate <-> Fumarate + Ubiquinol 6 | mitochondria | 1.3.5.1 | LmjF15.0990 | -
CYOO6m: cytochrome c oxidase, mitochondrial ( 6 protons) | 4 Ferrocytochrome c [mitochondria] + 10 H [mitochondria] + O2 [mitochondria] -> 6 H [cytosol] + 4 Ferricytochrome c [mitochondria] + 2 H2O [mitochondria] | several | 1.9.3.1 | LmjF36.6995 and LmjF23.0370 and LmjF03.0100 and LmjF28.2680 and LmjF03.0740 and LmjF12.0670 and LmjF26.1710 and LmjF21.1710 and LmjF25.1130 and LmjF31.1570 and LmjF04.1130 and LmjF20.0840 | -
CYOR_u6m: ubiquinol-6 cytochrome c reductase | 2 Ferricytochrome c [mitochondria] + 1.5 H [mitochondria] + Ubiquinol 6 [mitochondria] -> 3.5 H [cytosol] + 2 Ferrocytochrome c [mitochondria] + Ubiquinone 6 [mitochondria] | several | 1.10.2.2 | LmjF07.0060 and LmjF31.2580 and LmjF35.1380 and LmjF35.1540 | -

Genes: LmjF18.1510, LmjF18.1520, LmjF21.1340, LmjF21.1790, LmjF23.0130, LmjF28.1160, LmjF30.3660, LmjF34.3670, LmjF05.1140, LmjF28.2430, LmjF18.0560, LmjF35.0700, LmjF36.3100, LmjF12.0520, LmjF23.0340, LmjF23.1510, LmjF21.1800, LmjF05.0500, LmjF25.1170, LmjF21.0740, LmjF30.3600, LmjF21.1770, LmjF24.0630, LmjF26.0460, LmjF25.1180, LmjF05.0510, LmjF04.0010, LmjF36.6995, LmjF23.0370, LmjF03.0100, LmjF28.2680, LmjF03.0740, LmjF12.0670, LmjF26.1710, LmjF21.1710, LmjF25.1130, LmjF31.1570, LmjF04.1130, LmjF20.0840, LmjF07.0060, LmjF31.2580, LmjF35.1380, LmjF35.1540, LmjF07.0650, LmjF07.0630, LmjF36.5380, LmjF27.0290, LmjF18.1480, LmjF27.0740, LmjF05.0980, LmjF17.0270, LmjF03.0910, LmjF31.1220, LmjF11.0210, LmjF15.0990